allWorkspace (diCenzo-GC/Tn-Core), a genome-scale metabolic model of an organism or community that the file does not name: subsystems with one or two reactions
The model file names no subsystems; reactions are grouped by the subsystem or pathway that their identifiers have in BiGG, VMH, KEGG or MetaCyc, so a group may be only a fragment of its pathway.

- (S)-3-Hydroxybutyryl-CoA ⇌ (R)-3-Hydroxybutanoyl-CoA in the cytosol. (S)-3-Hydroxybutanoyl-CoA 3-epimerase (EC 5.1.2.3), encoded by smc02227. PROTEIN_ASSOCIATION:fadB;KEGG_RID:R03276;PROTEIN_CLASS:5.1.2.3
- 2 Acetyl-CoA ⇌ CoA + Acetoacetyl-CoA in the cytosol. Acetyl-CoA:acetyl-CoA C-acetyltransferase (EC 2.3.1.9), encoded by smc03879. PROTEIN_ASSOCIATION:((smc00262 or fadA or smc00966) or (pcaF or fadA or smc00966 or sma1450 or phbA));KEGG_RID:R00238;PROTEIN_CLASS:2.3.1.16
Subsystem: Fatty Acid Degradation

- H+ + Glyceraldehyde3-phosphate + Pyruvate → CO2 + 1-deoxy-D-xylulose5-phosphate in the cytosol. 1-Deoxy-D-xylulose-5-phosphate pyruvate-lyase (carboxylating) (EC 2.2.1.7), encoded by smc00972. PROTEIN_ASSOCIATION:dxs;KEGG_RID:R05636;PROTEIN_CLASS:2.2.1.7
- ATP + Thiamin ⇌ AMP + TPP in the cytosol. ATP:thiamin pyrophosphotransferase (EC 2.7.6.2), encoded by smc03867. PROTEIN_ASSOCIATION:smc03867;KEGG_RID:R00619;PROTEIN_CLASS:2.7.6.2
Subsystem: Thiamine metabolism

- NADP + D-glucose-6-phosphate ⇌ H+ + NADPH + 6-phospho-D-glucono-1-5-lactone in the cytosol. D-Glucose-6-phosphate:NADP+ 1-oxoreductase (EC 1.1.1.363, 1.1.1.49), encoded by smc03070. PROTEIN_ASSOCIATION:zwf;KEGG_RID:R00835;PROTEIN_CLASS:1.1.1.49
Subsystem: pentose phosphate pathway (oxidative branch) I

- H2O + GTP → H+ + Formate + 7,8-Dihydroneopterin 3'-triphosphate in the cytosol. GTP 7,8-8,9-dihydrolase (EC 3.5.4.16), encoded by smc01005. PROTEIN_ASSOCIATION:folE;KEGG_RID:R00424;PROTEIN_CLASS:3.5.4.16
Subsystem: superpathway of chorismate metabolism

- L-Alanine ⇌ D-Alanine in the cytosol. L-Alanine racemase (EC 5.1.1.1), encoded by smc00557. PROTEIN_ASSOCIATION:alr;KEGG_RID:R00401;PROTEIN_CLASS:5.1.1.1
- ATP + 2 D-Alanine → H+ + ADP + Phosphate + Ala-Ala in the cytosol. D-AlanineD-Alanine ligase (ADP-forming) (EC 6.3.2.4), encoded by smc01871. PROTEIN_ASSOCIATION:ddl;KEGG_RID:R01150;PROTEIN_CLASS:6.3.2.4
Subsystem: D-Alanine metabolism

- Glycerol-3-phosphate + FAD ⇌ Glycerone-phosphate + FADH2 in the cytosol. sn-Glycerol-3-phosphate:(acceptor) 2-oxidoreductase (EC 1.1.5.3, 1.1.99.5), encoded by smc02520. PROTEIN_ASSOCIATION:glpD;KEGG_RID:R00848;PROTEIN_CLASS:1.1.99.5
- NAD + Glycerol-3-phosphate ⇌ H+ + NADH + Glycerone-phosphate in the cytosol. sn-Glycerol-3-phosphate:NAD+ 2-oxidoreductase (EC 1.1.1.8, 1.1.1.94), encoded by smc03229. PROTEIN_ASSOCIATION:gpsA;KEGG_RID:R00842;PROTEIN_CLASS:1.1.1.8
Subsystem: Glycerophospholipid metabolism

- NAD + Glycerol ⇌ H+ + NADH + D-Glyceraldehyde in the cytosol. Glycerol:NAD+ oxidoreductase (EC 1.1.1.-, 1.1.1.1, 1.1.1.21), encoded by smc04270. PROTEIN_ASSOCIATION:(smc00105 or smc00680 or smc01816 or smc03929 or adhA1 or smc04270 or sma0263 or smc01582);KEGG_RID:R01036;PROTEIN_CLASS:1.1.1.1
- H2O + NAD + D-Glyceraldehyde → 2 H+ + NADH + Glycerate in the cytosol. D-Glyceraldehyde:NAD+ oxidoreductase (EC 1.2.1.3), encoded by sma0220. PROTEIN_ASSOCIATION:(sma0796 or sma0220);KEGG_RID:R01752;PROTEIN_CLASS:1.2.1.3
Subsystem: Glycerolipid metabolism

- D-Arabinose5-phosphate ⇌ D-Ribulose5-phosphate in the cytosol. D-Arabinose-5-phosphate ketol-isomerase (EC 5.3.1.13), encoded by smb20830. PROTEIN_ASSOCIATION:(kpsF3 or kpsF2);KEGG_RID:R01530;PROTEIN_CLASS:5.3.1.13
Subsystem: superpathway of (Kdo)2-lipid A biosynthesis

- Glycerol-3-phosphate + strcoa → CoA + 1-octadecanoyl-sn-glycerol 3-phosphate in the cytosol. stearoyl-glycerol-3-phosphate O-acyltransferase (EC 2.3.1.15), encoded by smc01362 and smc01784. PROTEIN_ASSOCIATION:(smc01362 and plsX);PROTEIN_CLASS:2.3.1.15
Subsystem: superpathway of phospholipid biosynthesis I (bacteria)

- Glyceraldehyde3-phosphate + D-fructose-6-phosphate ⇌ D-Xylulose5-phosphate + D-Erythrose4-phosphate in the cytosol. D-Fructose 6-phosphate:D-glyceraldehyde-3-phosphate glycolaldehyde (EC 2.2.1.1), encoded by smc03978. PROTEIN_ASSOCIATION:((tkt2 or cbbT or tkt1) or smc00269 or smc00270);KEGG_RID:R01830;PROTEIN_CLASS:2.2.1.1
Subsystem: Carbon fixation in photosynthetic organisms

- ADP [cytosol] + Phosphate [cytosol] + 4 H+ [extracellular space] ⇌ 3 H+ [cytosol] + ATP [cytosol] + H2O [cytosol]. ATP synthase (four protons for one ATP) (EC 3.6.3.14, 7.1.2.2), encoded by smc00870 and smc02498 and (smc00868 or smc00869) and smc00872 and smc02501 and smc02500 and smc02499 and smc00871 and smc02502. PROTEIN_ASSOCIATION:(atpE and atpH and (atpF or atpF2) and atpI and atpD and atpG and atpA and atpB and atpC);PROTEIN_CLASS:3.6.3.14
Subsystem: ATP biosynthesis

- H+ + ATP + CoA + ocdca → PPi + AMP + strcoa in the cytosol. fatty-acid--CoA ligase (octadecanoate) (EC 6.2.1.3), encoded by smc00261. PROTEIN_ASSOCIATION:(smc00592 or fadD or smc00965 or smc00261);PROTEIN_CLASS:6.2.1.3
- H+ + ATP + CoA + Myristic acid → PPi + AMP + Myristoyl-CoA in the cytosol. fatty-acid--CoA ligase (tetradecanoate) (EC 6.2.1.3), encoded by smc00261. PROTEIN_ASSOCIATION:(smc00592 or fadD or smc00965 or smc00261);PROTEIN_CLASS:6.2.1.3
Subsystem: long-chain fatty acid activation

- H+ + NADPH + FMN → NADP + FMNH2 in the cytosol. FMNH2:NADP+ oxidoreductase (EC 1.5.1.-, 1.5.1.29, 1.5.1.38), encoded by smb20573. PROTEIN_ASSOCIATION:smb20573;KEGG_RID:R05706;PROTEIN_CLASS:1.5.1.29
- H+ + NADH + FMN → NAD + FMNH2 in the cytosol. FMNH2:NAD+ oxidoreductase (EC 1.5.1.-, 1.5.1.29, 1.5.1.39), encoded by smb20573. PROTEIN_ASSOCIATION:smb20573;KEGG_RID:R05705;PROTEIN_CLASS:1.5.1.29
Subsystem: Butirosin and neomycin biosynthesis

- H+ + H2CO3 ⇌ CO2 + H2O in the cytosol. Carbonic acid hydro-lyase (EC 4.2.1.1), encoded by smc04083. PROTEIN_ASSOCIATION:(cynT or cah);KEGG_RID:R00132;PROTEIN_CLASS:4.2.1.1
Subsystem: Nitrogen metabolism

- L-Aspartate4-semialdehyde + Pyruvate → H+ + 2 H2O + Dihydrodipicolinate in the cytosol. L-Aspartate-4-semialdehyde hydro-lyase (adding pyruvate and (EC 4.2.1.52), encoded by smc02404. PROTEIN_ASSOCIATION:(sma0707 or dapA or dapA2 or dapA3 or smc03259);KEGG_RID:R02292;PROTEIN_CLASS:4.2.1.52
Subsystem: L-lysine biosynthesis I

- PPi + Biotinyl-5-AMP ⇌ H+ + ATP + BIOT in the cytosol. Biotin:CoA ligase (AMP-forming) (EC 6.2.1.11, 6.3.4.10, 6.3.4.11), encoded by smc01928. PROTEIN_ASSOCIATION:birA;KEGG_RID:R01074;PROTEIN_CLASS:6.3.4.10
- Biotinyl-5-AMP → AMP + Holo-[carboxylase] in the cytosol. Biotinyl-5'-AMP:apo-[carboxylase] ligase (AMP-forming) (EC 6.3.4.10, 6.3.4.11, 6.3.4.15), encoded by smc01928. PROTEIN_ASSOCIATION:birA;KEGG_RID:R05145;PROTEIN_CLASS:6.3.4.15
Subsystem: Biotin metabolism

- Ubiquinone-8 + S-Dihydroorotate → Ubiquinol-8 + Orotate in the cytosol. dihydoorotic acid dehydrogenase (quinone8) (EC 1.3.3.1, 1.3.5.2), encoded by smc02245. PROTEIN_ASSOCIATION:pyrD;PROTEIN_CLASS:1.3.3.1
Subsystem: superpathway of histidine, purine, and pyrimidine biosynthesis

- NADP + (S)-3-Hydroxybutyryl-CoA ⇌ H+ + NADPH + Acetoacetyl-CoA in the cytosol. (S)-3-Hydroxybutanoyl-CoA:NADP+ oxidoreductase (EC 1.1.1.157), encoded by smc00727. PROTEIN_ASSOCIATION:hbdA;KEGG_RID:R01976;PROTEIN_CLASS:1.1.1.157
Subsystem: Benzoate degradation

- 3 H2O + 3 NADP + H2S ⇌ 4 H+ + Sulfite + 3 NADPH in the cytosol. hydrogen-sulfide:NADP+ oxidoreductase (EC 1.8.1.2, 1.8.2.2), encoded by smc02124 and unknown gene. PROTEIN_ASSOCIATION:(smc02124 and Unknown);KEGG_RID:R00858;PROTEIN_CLASS:1.8.1.2
- H2O + Sulfite + O2 ⇌ H+ + H2O2 + Sulfate in the cytosol. Sulfite:oxygen oxidoreductase (EC 1.8.3.1), encoded by smc04049. PROTEIN_ASSOCIATION:smc04049;PROTEIN_CLASS:1.8.3.1
Subsystem: Sulfur metabolism

- UDP-glucose ⇌ UDP-galactose in the cytosol. UDPglucose 4-epimerase (EC 5.1.3.2), encoded by smb20942. PROTEIN_ASSOCIATION:(exoB or galE or sma0715 or smc01324 or smc04145 or smc00430 or smb20459 or smb21060 or smb21228 or sqdC);KEGG_RID:R00291;PROTEIN_CLASS:5.1.3.2
Subsystem: Galactose metabolism

- Glucose-1-phosphate + UTP ⇌ PPi + UDP-glucose in the cytosol. UTP:alpha-D-glucose-1-phosphate uridylyltransferase (EC 2.7.7.9), encoded by smc04023. PROTEIN_ASSOCIATION:(exoN2 or exoN);KEGG_RID:R00289;PROTEIN_CLASS:2.7.7.9
Subsystem: Pentose and glucuronate interconversions

- L-Phenylalanine + 2-Oxoglutarate ⇌ L-Glutamate + Phenylpyruvate in the cytosol. L-Phenylalanine:2-oxoglutarate aminotransferase (EC 2.6.1.1, 2.6.1.5, 2.6.1.57), encoded by smc03885 and (sma0387). PROTEIN_ASSOCIATION:(hisC2 and (smc02393 or hisC1 or hisC3));KEGG_RID:R00694;PROTEIN_CLASS:2.6.1.58
Subsystem: Phenylalanine metabolism

- Fumarate + FADH2 ⇌ Succinate + FAD in the cytosol. Succinate:(acceptor) oxidoreductase (EC 1.3.99.1), encoded by smc02466 and smc02465 and smc02464 and smc02463. PROTEIN_ASSOCIATION:(sdhB and sdhA and sdhD and sdhC);KEGG_RID:R00408;PROTEIN_CLASS:1.3.99.1
Subsystem: Carbon fixation pathways in prokaryotes

- H2O + PPi → 2 H+ + 2 Phosphate in the cytosol. Pyrophosphate phosphohydrolase (EC 3.6.1.1), encoded by smc03239. PROTEIN_ASSOCIATION:ppa;KEGG_RID:R00004;PROTEIN_CLASS:3.6.1.1
Subsystem: (aminomethyl)phosphonate degradation

- kdo2-lipid a + ADP-L-glycero-D-manno-heptose → ADP + heptosyl-kdo2-lipidA in the cytosol. heptosyltransferase I (LPS core synthesis) (EC 2.4.-.-), encoded by unknown gene. PROTEIN_ASSOCIATION:Unknown;PROTEIN_CLASS:2.4.1.-
- ADP-L-glycero-D-manno-heptose + heptosyl-kdo2-lipidA → ADP + heptosyl-heptosyl-kdo2-lipidA in the cytosol. heptosyltransferase II (LPS core synthesis) (EC 2.-.-.-), encoded by unknown gene. PROTEIN_ASSOCIATION:Unknown;PROTEIN_CLASS:2.4.1.-
Subsystem: Lipid A-core biosynthesis (E. coli K-12)

- Glyceraldehyde3-phosphate + L-Glutamine + D-Ribulose5-phosphate → 2 H+ + 3 H2O + Phosphate + Pyridoxal phosphate + L-Glutamate in the cytosol. rxn05144, encoded by smc01407. PROTEIN_ASSOCIATION:PdxJ
Subsystem: Vitamin B6 metabolism

- Undecaprenylphosphate + UDP-galactose ⇌ UMP + alpha-D-Galactosyl-diphosphoundecaprenol in the cytosol. UDP galactose:undecaprenyl-phosphate galactose phosphotransferase (EC 2.7.8.6), encoded by smb20946. PROTEIN_ASSOCIATION:exoY;PROTEIN_CLASS:2.7.8.6
Subsystem: succinoglycan biosynthesis